Arginine biosynthesis - Rickettsia rickettsii Hino
KEGG pathway rrn00220
Organism: Rickettsia rickettsii Hino (Prokaryotes > Bacteria > Alphaproteobacteria > Rickettsia)
The steps and any description are KEGG's general ones. This genome's genes are matched to them by orthology.
Class: Metabolism > Amino acid metabolism

[Reactions]
  N-Acetyl-L-glutamate => N-Acetyl-L-glutamate 5-phosphate. ATP + N-Acetyl-L-glutamate <=> ADP + N-Acetyl-L-glutamate 5-phosphate (R02649, EC 2.7.2.8). Catalysed by acetylglutamate kinase: RPJ_00790.
  Ammonia => L-Glutamine. ATP + L-Glutamate + Ammonia <=> ADP + Orthophosphate + L-Glutamine (R00253, EC 6.3.1.2). Catalysed by glutamine synthetase: RPJ_03750.
  L-Glutamate <=> Ammonia. L-Glutamate + NAD+ + H2O <=> 2-Oxoglutarate + Ammonia + NADH + H+ (R00243, EC 1.4.1.2). Catalysed by glutamate dehydrogenase: RPJ_06455.
  2-Oxoglutarate => L-Glutamate. L-Aspartate + 2-Oxoglutarate <=> Oxaloacetate + L-Glutamate (R00355, EC 2.6.1.1). Catalysed by aspartate aminotransferase: RPJ_00690.
